Fatty acid activation in an organism or community that the file does not name
Subsystem of Bordbar2011_HumanErythrocyteMet_COBRA (SBRG/bigg_models_data), a genome-scale metabolic model of an organism or community that the file does not name. It holds 4 reactions and 1 gene.

- ATP + CoA + Hexadecanoate (n-C16:0) <-> AMP + Palmitoyl-CoA (n-C16:0CoA) + Diphosphate in the cytoplasm. fatty-acid--CoA ligase (hexadecanoate) (EC 6.2.1.3), encoded by Acsl1.1.
- ATP + CoA + octadecenoate (n-C18:1) <-> AMP + Octadecenoyl-CoA (n-C18:1CoA) + Diphosphate in the cytoplasm. fatty-acid--CoA ligase (octadecenoate), encoded by Acsl1.1.
- ATP + CoA + linoleic acid (all cis C18:2) n-6 <-> AMP + linoleic coenzyme A + Diphosphate in the cytoplasm. fatty-acid--CoA ligase (EC 6.2.1.3), encoded by Acsl1.1.
- CoA + Linoleyl carnitine -> L-Carnitine + linoleic coenzyme A in the cytoplasm. carnitine transferase, encoded by Acsl1.1.